Propanoate metabolism in Homo sapiens
Subsystem of blankName (QuantitativeBiology/ai-hackathon-humangem), a genome-scale metabolic model of Homo sapiens. It holds 25 reactions and 43 genes.

1. Propanoate:CoA ligase (AMP-forming), EC 6.2.1.17, 6.2.1.1, 3.1.2.2
   ATP + CoA + propanoate → AMP + PPi + propanoyl-CoA  (cytosol)
   Genes: ACSS3 or ACSS2 or ACSS1
   Evidence: PMID 11013297, 11013297, 10843999, 11150295, 1924964, 2009071, 7341659

2. Propionyladenylate:CoA propionyltransferase, EC 6.2.1.17, 6.2.1.1
   AMP + H+ + propanoyl-CoA ⇌ CoA + propinol adenylate  (cytosol)
   Genes: ACSS3 or ACSS2 or ACSS1
   Evidence: PMID 10843999, 1924964, 2009071, 2884217, 7341659

3. propanoyl-CoA:oxaloacetate C-propanoyltransferase (thioester-hydrolysing, 1-carboxyethyl-forming)
   H2O + OAA + propanoyl-CoA → 2-methylcitrate + CoA + H+  (cytosol)

4. Propanoate:CoA ligase (AMP-forming), EC 6.2.1.17
   ATP + CoA + propanoate → AMP + PPi + propanoyl-CoA  (mitochondria)
   Genes: ACSS3 or ACSS2 or ACSS1
   Evidence: PMID 10843999, 11150295, 1924964, 2009071, 7341659

5. MAR03212, EC 1.3.99.3, 1.3.8.7
   FAD + propanoyl-CoA → acrylyl-CoA + FADH2  (mitochondria)
   Genes: ACADM or ACADS or ACAD8 or ACAD9 or ACADSB or ACAD11
   Evidence: PMID 10502673, 3597357, 4062874

6. Formation of 2-Methyl-3-Oxo-Valeryl Coa, EC 2.3.1.9
   2 propanoyl-CoA ⇌ CoA + 2-Methyl-3-Oxo-Valeryl Coenzyme A  (mitochondria)
   Genes: ACAT1

7. Formation of 2-Methyl-3-Oxo-Valerate
   H2O + 2-Methyl-3-Oxo-Valeryl Coenzyme A → CoA + H+ + 2-Methyl-3-Oxo-Valerate  (mitochondria)

8. malonyl-CoA carboxy-lyase (acetyl-CoA-forming), EC 4.1.1.9
   H+ + malonyl-CoA → acetyl-CoA + CO2  (cytosol)
   Genes: MLYCD
   Evidence: PMID 101148, 10455107, 15003260, 4180063, 4731972, 5578610, 9869665

9. malonyl-CoA carboxy-lyase (acetyl-CoA-forming), EC 4.1.1.9
   H+ + malonyl-CoA → acetyl-CoA + CO2  (mitochondria)
   Genes: MLYCD
   Evidence: PMID 101148, 10455107, 15003260, 4180063, 4731972, 5578610, 9869665

10. malonyl-CoA carboxy-lyase (acetyl-CoA-forming), EC 4.1.1.9
   H+ + malonyl-CoA → acetyl-CoA + CO2  (peroxisome)
   Genes: MLYCD
   Evidence: PMID 101148, 10455107, 15003260, 4180063, 4731972, 5578610, 9869665

11. ATP:propanoate adenylyltransferase, EC 6.2.1.1, 6.2.1.17
   ATP + H+ + propanoate → PPi + propinol adenylate  (cytosol)
   Genes: ACSS3 or ACSS2 or ACSS1
   Evidence: PMID 10843999, 1924964, 2009071, 2884217, 7341659

12. ATP:propanoate adenylyltransferase, EC 6.2.1.1, 6.2.1.17
   ATP + H+ + propanoate → PPi + propinol adenylate  (mitochondria)
   Genes: ACSS3 or ACSS2 or ACSS1
   Evidence: PMID 10843999, 1924964, 2009071, 2884217, 7341659

13. Acetoacetate carboxy-lyase (acetone-forming), EC 4.1.1.4
   acetoacetate + H+ → acetone + CO2  (mitochondria)
   Evidence: PMID 4076528, 4624981, 963888

14. MAR04741, EC 3.1.2.4
   3-hydroxypropionyl-CoA + H2O → CoA + H+ + hydracrylate  (mitochondria)
   Genes: HIBCH
   Evidence: PMID 10989434, 8188708, 8824301

15. 3-hydroxypropanoate:NAD+ oxidoreductase, EC 1.1.1.59
   hydracrylate + NAD+ → 3-oxopropanoate + H+ + NADH  (mitochondria)
   Genes: DHCR24
   Evidence: PMID 13672942

16. 3-Oxopropanoate:NAD+ oxidoreductase (decarboxylating, CoA-acetylating), EC 1.2.1.18, 1.2.1.27
   3-oxopropanoate + CoA + NAD+ → acetyl-CoA + CO2 + NADH  (mitochondria)
   Genes: ALDH6A1
   Evidence: PMID 10989432, 1527093, 2768248, 4285894

17. 3-oxopropionyl-CoA:NAD+ oxidoreductase
   2 H+ + malonyl-CoA + NADPH ⇌ H2O + NADP+ + 3-oxopropionyl-CoA  (mitochondria)

18. 3-hydroxypropionyl-CoA:NADP+ oxidoreductase, EC 1.1.1.-
   3-hydroxypropionyl-CoA + NADP+ ⇌ H+ + NADPH + 3-oxopropionyl-CoA  (mitochondria)
   Genes: HSD17B14 or HSD3B7 or DHRS2 or HTATIP2 or RDH10 or MDH1B or RDH12 or CBR4 or CTBP1 or RDH13 or BDH2 or HSD11B1L or SDR9C7 or SDR16C5 or HSD11B2 or SDR42E2 or SDR42E1 or WWOX or AKR1C1 or ADH5 or AKR1B10 or HSD17B11 or AKR1C4 or HSD17B8 or AKR1B15 or RDH14

19. 3-Hydroxypropionate Dehydrogenase, EC 1.1.1.59
   NAD+ + hydracrylate ⇌ H+ + NADH + 3-oxopropanoate  (cytosol)
   Evidence: PMID 4507604

20. Acetate Coenzyme A Ligase (ADP-Forming), EC 6.2.1.13
   ATP + CoA + propanoate → ADP + Pi + propanoyl-CoA  (cytosol)
   Genes: ACSS2
   Evidence: PMID 10843999

21. 2-Methylisocitrate Dehydratase, EC 4.2.1.99
   H2O + (Z)-But-2-Ene-1,2,3-Tricarboxylate ⇌ (2S,3R)-3-Hydroxybutane-1,2,3-Tricarboxylate  (cytosol)
   Evidence: PMID 7675781, 856801

22. Formation of 2-Methyl-3-Hydroxy-Valerate
   H+ + NADH + 2-Methyl-3-Oxo-Valerate ⇌ NAD+ + 2-Methyl-3-Hydroxy-Valerate  (cytosol)

23. MAR03800, EC 1.2.4.4
   2-oxobutyrate + H+ + thiamin-PP → CO2 + 2-(1-hydroxypropyl)thiamine diphosphate  (mitochondria)
   Genes: BCKDHA and BCKDHB
   Evidence: PMID 2649080, 283398, 3718468, 9381974

24. MAR20177, EC 1.2.4.4
   lipoamide + 2-(1-hydroxypropyl)thiamine diphosphate → thiamin-PP + S-propanoyldihydrolipoamide  (mitochondria)
   Genes: BCKDHA and BCKDHB and DBT
   Evidence: PMID 29752936

25. MAR20178, EC 1.2.4.4
   CoA + S-propanoyldihydrolipoamide → dihydrolipoamide + propanoyl-CoA  (mitochondria)
   Genes: DBT
   Evidence: PMID 3718468

Genes: ACSS3, ACSS2, ACSS1, ACADM, ACADS, ACAD8, ACAD9, ACADSB, ACAD11, BCKDHA, BCKDHB, MLYCD, ALDH6A1, DHCR24, HIBCH, HSD17B14, HSD3B7, DHRS2, HTATIP2, RDH10, MDH1B, RDH12, CBR4, CTBP1, RDH13, BDH2, HSD11B1L, SDR9C7, SDR16C5, HSD11B2, SDR42E2, SDR42E1, WWOX, AKR1C1, ADH5, AKR1B10, HSD17B11, AKR1C4, HSD17B8, AKR1B15, RDH14, ACAT1, DBT